One subsystem of GCF_051065075.1 (pascalaldo/bigg_models_data), a genome-scale metabolic model of an organism or community that the file does not name: 19 reactions and 17 genes.
The model file names no subsystems; reactions are grouped by the subsystem or pathway that their identifiers have in BiGG, VMH, KEGG or MetaCyc, so a group may be only a fragment of its pathway.

reaction | equation | compartment | EC | gene rule | PMID
Acetylornithine deacetylase | N2-Acetyl-L-ornithine + H2O => Acetate + Ornithine | cytosol | 3.5.1.14, 3.5.1.16 | CLOINNGCF_051065075_04255 | -
Ornithine carbamoyltransferase | Carbamoyl phosphate + Ornithine <=> L-Citrulline + H+ + Phosphate | cytosol | 2.1.3.3 | CLOINNGCF_051065075_15195 | -
Argininosuccinate synthase | L-Aspartate + ATP + L-Citrulline => AMP + N(omega)-(L-Arginino)succinate + H+ + Diphosphate | cytosol | 6.3.4.5 | CLOINNGCF_051065075_15225 | -
Argininosuccinate lyase | N(omega)-(L-Arginino)succinate <=> L-Arginine + Fumarate | cytosol | 4.3.2.1 | CLOINNGCF_051065075_15220 | -
Acetylornithine transaminase | N2-Acetyl-L-ornithine + 2-Oxoglutarate <=> N-Acetyl-L-glutamate 5-semialdehyde + L-Glutamate | cytosol | 2.6.1.11 | CLOINNGCF_051065075_15200 | -
N-acetyl-g-glutamyl-phosphate reductase | N-Acetyl-L-glutamate 5-semialdehyde + Nicotinamide adenine dinucleotide phosphate + Phosphate <=> N-Acetyl-L-glutamyl 5-phosphate + H+ + Nicotinamide adenine dinucleotide phosphate - reduced | cytosol | 1.2.1.38 | CLOINNGCF_051065075_15215 | -
N-acetylglutamate synthase | Acetyl-CoA + L-Glutamate => N-Acetyl-L-glutamate + Coenzyme A + H+ | cytosol | 2.3.1.1 | CLOINNGCF_051065075_15210 | -
Acetylglutamate kinase | N-Acetyl-L-glutamate + ATP => N-Acetyl-L-glutamyl 5-phosphate + ADP | cytosol | 2.7.2.8 | CLOINNGCF_051065075_15205 | -
Glutamate 5-kinase | ATP + L-Glutamate => ADP + L-Glutamate 5-phosphate | cytosol | 2.7.2.11 | CLOINNGCF_051065075_12040 | -
Glutamate-5-semialdehyde dehydrogenase | L-Glutamate 5-phosphate + H+ + Nicotinamide adenine dinucleotide phosphate - reduced => L-Glutamate 5-semialdehyde + Nicotinamide adenine dinucleotide phosphate + Phosphate | cytosol | 1.2.1.41 | CLOINNGCF_051065075_12035 | -
L-glutamate 5-semialdehyde dehydratase (spontaneous) | L-Glutamate 5-semialdehyde => 1-Pyrroline-5-carboxylate + H2O + H+ | cytosol | - | none (spontaneous) | -
Pyrroline-5-carboxylate reductase | 1-Pyrroline-5-carboxylate + 2 H+ + Nicotinamide adenine dinucleotide phosphate - reduced => Nicotinamide adenine dinucleotide phosphate + L-Proline | cytosol | 1.5.1.2 | CLOINNGCF_051065075_12135 or CLOINNGCF_051065075_17845 | -
Pyrroline-5-carboxylate reductase(nadh) | 1-Pyrroline-5-carboxylate + 2 H+ + Nicotinamide adenine dinucleotide - reduced => Nicotinamide adenine dinucleotide + L-Proline | cytosol | 1.5.1.2, 1.5.99.8 | CLOINNGCF_051065075_12135 or CLOINNGCF_051065075_17845 | -
Aminopeptidase (pro-gly) | H2O + L-Prolinylglycine => Glycine + L-Proline | cytosol | - | CLOINNGCF_051065075_11245 | -
Carbamoyl-phosphate synthase (glutamine-hydrolysing) | 2 ATP + L-Glutamine + H2O + Bicarbonate => 2 ADP + Carbamoyl phosphate + L-Glutamate + 2 H+ + Phosphate | cytosol | 6.3.5.5 | CLOINNGCF_051065075_15230 or (CLOINNGCF_051065075_16720 and CLOINNGCF_051065075_16725) | -
Putrescine Transaminase | 2-Oxoglutarate + Putrescine => 4-Aminobutanal + L-Glutamate | cytosol | 2.6.1.29, 2.6.1.82 | - | -
Aminobutyraldehyde dehydrogenase | 4-Aminobutanal + H2O + Nicotinamide adenine dinucleotide => 4-Aminobutanoate + 2 H+ + Nicotinamide adenine dinucleotide - reduced | cytosol | 1.2.1.-, 1.2.1.19, 1.2.1.3 | CLOINNGCF_051065075_02240 | -
L hydroxyproline reductase  NADP | L 1 Pyrroline 3 hydroxy 5 carboxylate + 2 H+ + Nicotinamide adenine dinucleotide phosphate - reduced <=> Trans 4 Hydroxy L proline + Nicotinamide adenine dinucleotide phosphate | cytosol | 1.5.1.12, 1.5.1.2 | CLOINNGCF_051065075_17845 | -
Trans-4-Hydroxy-L-proline:NAD+ 5-oxidoreductase Arginine and proline metabolism EC:1.5.1.2 | Trans 4 Hydroxy L proline + Nicotinamide adenine dinucleotide <=> L 1 Pyrroline 3 hydroxy 5 carboxylate + 2 H+ + Nicotinamide adenine dinucleotide - reduced | cytosol | 1.5.1.12, 1.5.1.2 | CLOINNGCF_051065075_17845 | -

Genes: CLOINNGCF_051065075_02240, CLOINNGCF_051065075_15205, CLOINNGCF_051065075_15210, CLOINNGCF_051065075_04255, CLOINNGCF_051065075_15200, CLOINNGCF_051065075_15215, CLOINNGCF_051065075_11245, CLOINNGCF_051065075_15220, CLOINNGCF_051065075_15225, CLOINNGCF_051065075_15230, CLOINNGCF_051065075_16720, CLOINNGCF_051065075_16725, CLOINNGCF_051065075_12035, CLOINNGCF_051065075_12040, CLOINNGCF_051065075_17845, CLOINNGCF_051065075_15195, CLOINNGCF_051065075_12135

Subsystem: Arginine and proline metabolism